Peptide metabolism in Pseudomonas putida TRO1
Subsystem of AGORA2 Pseudomonas putida TRO1, a genome-scale metabolic model of Pseudomonas putida TRO1, version 2.01. It holds 18 reactions and 4 genes.
Reactions are grouped by the subsystem they have in other AGORA2 strains.

- L-alanyl-L-aspartate + Water <=> L-alanine + L-aspartate in the cytoplasm. Hydrolysis of L-alanyl-L-aspartate (EC 3.4.11.23), encoded by C206_RS02685 or C206_RS03145 or C206_RS09090 or C206_RS26725.
- L-alanyl-L-glutamine + Water <=> L-alanine + L-glutamine in the cytoplasm. Hydrolysis of L-alanyl-L-glutamine (EC 3.4.11.23), encoded by C206_RS02685 or C206_RS03145 or C206_RS09090 or C206_RS26725.
- L-alanyl-L-glutamate + Water <=> L-alanine + L-glutamate in the cytoplasm. Hydrolysis of L-alanyl-L-glutamate (EC 3.4.11.23), encoded by C206_RS03145 or C206_RS02685 or C206_RS09090 or C206_RS26725.
- L-alanylglycine + Water <=> L-alanine + Glycine in the cytoplasm. Hydrolysis of L-alanylglycine (EC 3.4.11.23), encoded by C206_RS03145 or C206_RS02685 or C206_RS09090 or C206_RS26725.
- L-alanyl-L-histidine + Water <=> L-alanine + L-histidine in the cytoplasm. Hydrolysis of L-alanyl-L-histidine (EC 3.4.11.23), encoded by C206_RS02685 or C206_RS03145 or C206_RS09090 or C206_RS26725.
- L-alanyl-L-leucine + Water <=> L-alanine + L-leucine in the cytoplasm. Hydrolysis of L-alanyl-L-leucine (EC 3.4.11.23), encoded by C206_RS03145 or C206_RS02685 or C206_RS09090 or C206_RS26725.
- L-alanyl-L-threonine + Water <=> L-alanine + L-threonine in the cytoplasm. Hydrolysis of L-alanyl-L-threonine (EC 3.4.11.23), encoded by C206_RS03145 or C206_RS02685 or C206_RS09090 or C206_RS26725.
- Water + L-methionyl-L-alanine <=> L-alanine + L-methionine in the cytoplasm. Hydrolysis of L-methionyl-L-alanine (EC 3.4.11.23), encoded by C206_RS02685 or C206_RS03145 or C206_RS09090 or C206_RS26725.
- Glycyl-L-methionine + Water <=> Glycine + L-methionine in the cytoplasm. Hydrolysis of Glycyl-L-methionine (EC 3.4.11.23), encoded by C206_RS03145 or C206_RS02685 or C206_RS09090 or C206_RS26725.
- Glycyl-L-asparagine + Water <=> L-asparagine + Glycine in the cytoplasm. Hydrolysis of Glycyl-L-asparagine (EC 3.4.11.23), encoded by C206_RS03145 or C206_RS02685 or C206_RS09090 or C206_RS26725.
- Glycyl-L-aspartate + Water <=> L-aspartate + Glycine in the cytoplasm. Hydrolysis of Glycyl-L-aspartate (EC 3.4.11.23), encoded by C206_RS02685 or C206_RS03145 or C206_RS09090 or C206_RS26725.
- Glycyl-L-glutamine + Water <=> L-glutamine + Glycine in the cytoplasm. Hydrolysis of Glycyl-L-glutamine (EC 3.4.11.23), encoded by C206_RS03145 or C206_RS02685 or C206_RS09090 or C206_RS26725.
- Glycyl-L-glutamate + Water <=> L-glutamate + Glycine in the cytoplasm. Hydrolysis of Glycyl-L-glutamate (EC 3.4.11.23), encoded by C206_RS03145 or C206_RS02685 or C206_RS09090 or C206_RS26725.
- Glycylleucine + Water <=> Glycine + L-leucine in the cytoplasm. Hydrolysis of Glycylleucine (EC 3.4.11.2), encoded by C206_RS02685 or C206_RS03145 or C206_RS09090 or C206_RS26725.
- Glycylphenylalanine + Water <=> Glycine + L-phenylalanine in the cytoplasm. Hydrolysis of Glycylphenylalanine (EC 3.4.11.2), encoded by C206_RS03145 or C206_RS02685 or C206_RS09090 or C206_RS26725.
- Glycylproline + Water <=> Glycine + L-proline in the cytoplasm. Hydrolysis of Prolylglycine (EC 3.4.13.18), encoded by C206_RS02685 or C206_RS03145 or C206_RS09090 or C206_RS26725.
- Glycyl-L-tyrosine + Water <=> Glycine + L-tyrosine in the cytoplasm. Hydrolysis of Glycyl-L-tyrosine (EC 3.4.11.23), encoded by C206_RS02685 or C206_RS03145 or C206_RS09090 or C206_RS26725.
- Gly-Cys + Water => L-cysteine + Glycine in the cytoplasm. Gly-Cys aminopeptidase, encoded by C206_RS03145 or C206_RS02685 or C206_RS09090 or C206_RS26725.